One subsystem of Bacteroides sp. 2_2_4 (cgj-tang/MAMBO_MCMC_run), a genome-scale metabolic model of Bacteroides sp.: 3 reactions and 8 genes.
The model file names no subsystems; reactions are grouped by the subsystem or pathway that their identifiers have in BiGG, VMH, KEGG or MetaCyc, so a group may be only a fragment of its pathway.

- L-Ribulose 5-phosphate <-> L-Xylulose 5-phosphate in the cytosol. L-ribulose-5-phosphate 3-epimerase (EC 5.1.3.22, 5.-.-.-), encoded by 469590.5.peg.4076 [g686].
- ATP + L-xylulose <-> ADP + H+ + L-Xylulose 1-phosphate in the cytosol. Rhamnulokinase (EC 2.7.1.5), encoded by 0000000.0.peg.3423 [g693].
- H2O + 2 NAD+ + UDPglucose <-> 3 H+ + 2 NADH + UDP-D-glucuronate in the cytosol. UDPglucoseNAD+ oxidoreductase (EC 1.1.1.22), encoded by 0000000.0.peg.3847 [g780] or (0000000.0.peg.4526 [g781] and 0000000.0.peg.4527 [g782]) or 0000000.0.peg.4623 [g783] or (0000000.0.peg.4640 [g784] and 0000000.0.peg.4641 [g785]).

Subsystem: Pentose and glucuronate interconversions